One subsystem of SRR9220794.asm1 (Gibbons-Lab/2021_microbiome_course_data), a genome-scale metabolic model of an organism or community that the file does not name: 73 reactions and 3 genes.
The model file names no subsystems; reactions are grouped by the subsystem or pathway that their identifiers have in BiGG, VMH, KEGG or MetaCyc, so a group may be only a fragment of its pathway.

1. 3 Hydroxyacyl ACPCoA Transacylase
   (R)-3-Hydroxyoctanoyl-[acyl-carrier protein] + Coenzyme A ⇌ Acyl carrier protein + (R)-Hydroxyoctanoyl-CoA  (cytosol)

2. R hydroxy acyl CoA thioesterase  C80
   (R)-Hydroxyoctanoyl-CoA + H2O → 3 hydroxyoctanoic acid + Coenzyme A + H+  (cytosol)
   Genes: k141_260_9

3. R 3 Hydroxyacid Acyl CoA Synthetase  C80
   3 hydroxyoctanoic acid + ATP + Coenzyme A → (R)-Hydroxyoctanoyl-CoA + AMP + Diphosphate  (cytosol)
   Genes: k141_61_112

4. 3R  3 Hydroxyacyl CoANADP oxidoreductase, EC 1.1.1.36
   3-Oxooctanoyl-CoA + H+ + Nicotinamide adenine dinucleotide phosphate - reduced ⇌ (R)-Hydroxyoctanoyl-CoA + Nicotinamide adenine dinucleotide phosphate  (cytosol)
   Genes: k141_245_52

5. R 3 Hydroxyacid Acyl CoA Synthetase  C40
   ATP + (R)-3-Hydroxybutanoate + Coenzyme A → (R)-3-Hydroxybutyryl-CoA + AMP + Diphosphate  (cytosol)
   Genes: k141_61_112

6. 3 Hydroxy 4 Acetylthiobutanoyl CoA Hydrolase
   3 Hydroxy 4 acetylthiobutanyl CoA + H2O → 3 Hydroxy 4 acetylthiobutanoic acid + Coenzyme A + H+  (cytosol)
   Genes: k141_260_9

7. 3R  3 Hydroxyacyl CoANADP oxidoreductase, EC 1.1.1.36
   3-Oxodecanoyl-CoA + H+ + Nicotinamide adenine dinucleotide phosphate - reduced ⇌ (R)-Hydroxydecanoyl-CoA + Nicotinamide adenine dinucleotide phosphate  (cytosol)
   Genes: k141_245_52

8. R hydroxy acyl CoA thioesterase  C100
   (R)-Hydroxydecanoyl-CoA + H2O → 3 hydroxydecanoic acid + Coenzyme A + H+  (cytosol)
   Genes: k141_260_9

9. R 3 Hydroxyacid Acyl CoA Synthetase  C100
   3 hydroxydecanoic acid + ATP + Coenzyme A → (R)-Hydroxydecanoyl-CoA + AMP + Diphosphate  (cytosol)
   Genes: k141_61_112

10. 3R  3 Hydroxyacyl CoANADP oxidoreductase
   3 oxo 4Z decenoyl CoA + H+ + Nicotinamide adenine dinucleotide phosphate - reduced ⇌ 3 Hydroxy 4Z decenoyl CoA + Nicotinamide adenine dinucleotide phosphate  (cytosol)
   Genes: k141_245_52

11. 3 hydroxyacyl Coa dehydratase   R  3 hydroxy  4Z  decenyl CoA
   3 Hydroxy 4Z decenoyl CoA ⇌ 2 trans 4 cis decadienoyl CoA + H2O  (cytosol)

12. R hydroxy phenyl acyl CoA thioesterase  C101
   3 Hydroxy 4Z decenoyl CoA + H2O → 3 Hydroxy 4Z decenic acid + Coenzyme A + H+  (cytosol)
   Genes: k141_260_9

13. R 3 Hydroxyacid Acyl CoA Synthetase  C101
   3 Hydroxy 4Z decenic acid + ATP + Coenzyme A → 3 Hydroxy 4Z decenoyl CoA + AMP + Diphosphate  (cytosol)
   Genes: k141_61_112

14. R  Hydroxyacyl CoANADP oxidoreductase
   3-Oxododecanoyl-CoA + H+ + Nicotinamide adenine dinucleotide phosphate - reduced ⇌ (R)-3-Hydroxydodecanoyl-CoA + Nicotinamide adenine dinucleotide phosphate  (cytosol)
   Genes: k141_245_52

15. R hydroxy acyl CoA thioesterase  C120
   (R)-3-Hydroxydodecanoyl-CoA + H2O → 3 Hydroxydodecanoic acid + Coenzyme A + H+  (cytosol)
   Genes: k141_260_9

16. R 3 Hydroxyacid Acyl CoA Synthetase  C120
   3 Hydroxydodecanoic acid + ATP + Coenzyme A → (R)-3-Hydroxydodecanoyl-CoA + AMP + Diphosphate  (cytosol)
   Genes: k141_61_112

17. R  Hydroxyacyl CoANADP oxidoreductase
   3 oxo 5Z dodedecenyl CoA + H+ + Nicotinamide adenine dinucleotide phosphate - reduced ⇌ (R)-Hydroxydodecanoyl-5-en-CoA + Nicotinamide adenine dinucleotide phosphate  (cytosol)
   Genes: k141_245_52

18. R hydroxy acyl CoA thioesterase  C121
   (R)-Hydroxydodecanoyl-5-en-CoA + H2O → 3 Hydroxydodecanoic 5 en acid + Coenzyme A + H+  (cytosol)
   Genes: k141_260_9

19. R 3 Hydroxyacid Acyl CoA Synthetase  C121
   3 Hydroxydodecanoic 5 en acid + ATP + Coenzyme A → (R)-Hydroxydodecanoyl-5-en-CoA + AMP + Diphosphate  (cytosol)
   Genes: k141_61_112

20. R  Hydroxyacyl CoANADP oxidoreductase
   3 oxo 6Z dodedecenyl CoA + H+ + Nicotinamide adenine dinucleotide phosphate - reduced ⇌ 3 hydroxy 6Z dodedecenyl CoA + Nicotinamide adenine dinucleotide phosphate  (cytosol)
   Genes: k141_245_52

21. R hydroxy acyl CoA thioesterase  C121d6
   3 hydroxy 6Z dodedecenyl CoA + H2O → 3 Hydroxydodecanoic 6 en acid + Coenzyme A + H+  (cytosol)
   Genes: k141_260_9

22. R 3 Hydroxyacid Acyl CoA Synthetase  C121d6
   3 Hydroxydodecanoic 6 en acid + ATP + Coenzyme A → 3 hydroxy 6Z dodedecenyl CoA + AMP + Diphosphate  (cytosol)
   Genes: k141_61_112

23. 3R  3 Hydroxyacyl CoANADP oxidoreductase, EC 1.1.1.36
   3-Oxotetradecanoyl-CoA + H+ + Nicotinamide adenine dinucleotide phosphate - reduced ⇌ (R)-3-hydroxytetradecanoyl-coa + Nicotinamide adenine dinucleotide phosphate  (cytosol)
   Genes: k141_245_52

24. R hydroxy acyl CoA thioesterase  C140
   (R)-3-hydroxytetradecanoyl-coa + H2O → 3 Hydroxytetradecanoic acid + Coenzyme A + H+  (cytosol)
   Genes: k141_260_9

25. R 3 Hydroxyacid Acyl CoA Synthetase  C140
   3 Hydroxytetradecanoic acid + ATP + Coenzyme A → (R)-3-hydroxytetradecanoyl-coa + AMP + Diphosphate  (cytosol)
   Genes: k141_61_112

26. R  Hydroxyacyl CoANADP oxidoreductase
   3 oxo 5Z tetradecenyl CoA + H+ + Nicotinamide adenine dinucleotide phosphate - reduced ⇌ 3 hydroxy 5Z tetradecenyl CoA + Nicotinamide adenine dinucleotide phosphate  (cytosol)
   Genes: k141_245_52

27. R hydroxy acyl CoA thioesterase  C141
   3 hydroxy 5Z tetradecenyl CoA + H2O → 3 hydroxy 5Z tetradecenic acid + Coenzyme A + H+  (cytosol)
   Genes: k141_260_9

28. R 3 Hydroxyacid Acyl CoA Synthetase  C141
   3 hydroxy 5Z tetradecenic acid + ATP + Coenzyme A → 3 hydroxy 5Z tetradecenyl CoA + AMP + Diphosphate  (cytosol)
   Genes: k141_61_112

29. R  Hydroxyacyl CoANADP oxidoreductase
   3 oxo 7Z tetradecenyl CoA + H+ + Nicotinamide adenine dinucleotide phosphate - reduced ⇌ (R)-3-hydroxy-cis-myristol-7-eoyl-CoA + Nicotinamide adenine dinucleotide phosphate  (cytosol)
   Genes: k141_245_52

30. R hydroxy acyl CoA thioesterase  C141
   (R)-3-hydroxy-cis-myristol-7-eoyl-CoA + H2O → 3 hydroxy cis myristol 7 en + Coenzyme A + H+  (cytosol)
   Genes: k141_260_9

31. R 3 Hydroxyacid Acyl CoA Synthetase  C141
   3 hydroxy cis myristol 7 en + ATP + Coenzyme A → (R)-3-hydroxy-cis-myristol-7-eoyl-CoA + AMP + Diphosphate  (cytosol)
   Genes: k141_61_112

32. R  Hydroxyacyl CoANADP oxidoreductase
   3 oxo 5Z 8Z tetradec dienyl CoA + H+ + Nicotinamide adenine dinucleotide phosphate - reduced ⇌ 3 hydroxy 5Z 8Z tetradecedienyl CoA + Nicotinamide adenine dinucleotide phosphate  (cytosol)
   Genes: k141_245_52

33. R hydroxy acyl CoA thioesterase  C142
   3 hydroxy 5Z 8Z tetradecedienyl CoA + H2O → 3 hydroxy 5Z 8Z tetradecedienic acid + Coenzyme A + H+  (cytosol)
   Genes: k141_260_9

34. R 3 Hydroxyacid Acyl CoA Synthetase  C142
   3 hydroxy 5Z 8Z tetradecedienic acid + ATP + Coenzyme A → 3 hydroxy 5Z 8Z tetradecedienyl CoA + AMP + Diphosphate  (cytosol)
   Genes: k141_61_112

35. 3R  3 Hydroxyacyl CoANADP oxidoreductase, EC 1.1.1.36
   3-Oxohexanoyl-CoA + H+ + Nicotinamide adenine dinucleotide phosphate - reduced ⇌ (R)-Hydroxyhexanoyl-CoA + Nicotinamide adenine dinucleotide phosphate  (cytosol)
   Genes: k141_245_52

36. R hydroxy acyl CoA thioesterase  C60
   (R)-Hydroxyhexanoyl-CoA + H2O → 3 hydroxyhexanoic acid + Coenzyme A + H+  (cytosol)
   Genes: k141_260_9

37. R 3 Hydroxyacid Acyl CoA Synthetase  C60
   3 hydroxyhexanoic acid + ATP + Coenzyme A → (R)-Hydroxyhexanoyl-CoA + AMP + Diphosphate  (cytosol)
   Genes: k141_61_112

38. 3R  3 Hydroxyacyl CoANADP oxidoreductase
   3 oxoheptanoyl CoA + H+ + Nicotinamide adenine dinucleotide phosphate - reduced ⇌ 3 Hydroxyheptanoyl CoA + Nicotinamide adenine dinucleotide phosphate  (cytosol)
   Genes: k141_245_52

39. R hydroxy acyl CoA thioesterase  C70
   3 Hydroxyheptanoyl CoA + H2O → 3 hydroxyheptanoic acid + Coenzyme A + H+  (cytosol)
   Genes: k141_260_9

40. R 3 Hydroxyacid Acyl CoA Synthetase  C70
   3 hydroxyheptanoic acid + ATP + Coenzyme A → 3 Hydroxyheptanoyl CoA + AMP + Diphosphate  (cytosol)
   Genes: k141_61_112

41. 3R  3 Hydroxyacyl CoANADP oxidoreductase
   3 Oxononanoyl CoA + H+ + Nicotinamide adenine dinucleotide phosphate - reduced ⇌ 3 Hydroxynonanoyl CoA + Nicotinamide adenine dinucleotide phosphate  (cytosol)
   Genes: k141_245_52

42. R hydroxy acyl CoA thioesterase  C90
   3 Hydroxynonanoyl CoA + H2O → 3 hydroxynonanoic acid + Coenzyme A + H+  (cytosol)
   Genes: k141_260_9

43. R 3 Hydroxyacid Acyl CoA Synthetase  C90
   3 hydroxynonanoic acid + ATP + Coenzyme A → 3 Hydroxynonanoyl CoA + AMP + Diphosphate  (cytosol)
   Genes: k141_61_112

44. R  Hydroxyacyl CoANADP oxidoreductase
   3 Oxophenyldecanoyl CoA + H+ + Nicotinamide adenine dinucleotide phosphate - reduced ⇌ 3 Hydroxyphenyldecanoyl CoA + Nicotinamide adenine dinucleotide phosphate  (cytosol)
   Genes: k141_245_52

45. R hydroxy phenyl acyl CoA thioesterase  Phenyl C100
   3 Hydroxyphenyldecanoyl CoA + H2O → 3 Hydroxy 10 phenyldecanoic acid + Coenzyme A + H+  (cytosol)
   Genes: k141_260_9

46. R 3 Hydroxyacid Acyl CoA Synthetase  Phenyl C100
   3 Hydroxy 10 phenyldecanoic acid + ATP + Coenzyme A → 3 Hydroxyphenyldecanoyl CoA + AMP + Diphosphate  (cytosol)
   Genes: k141_61_112

47. R  Hydroxyacyl CoANADP oxidoreductase
   3 Oxophenylbutanoyl CoA + H+ + Nicotinamide adenine dinucleotide phosphate - reduced ⇌ 3 Hydroxyphenylbutanoyl CoA + Nicotinamide adenine dinucleotide phosphate  (cytosol)
   Genes: k141_245_52

48. R hydroxy phenyl acyl CoA thioesterase  Phenyl C40
   3 Hydroxyphenylbutanoyl CoA + H2O → 3 Hydroxyphenylbutanoic acid + Coenzyme A + H+  (cytosol)
   Genes: k141_260_9

49. R 3 Hydroxyacid Acyl CoA Synthetase  Phenyl C40
   3 Hydroxyphenylbutanoic acid + ATP + Coenzyme A → 3 Hydroxyphenylbutanoyl CoA + AMP + Diphosphate  (cytosol)
   Genes: k141_61_112

50. R  Hydroxyacyl CoANADP oxidoreductase
   3 Oxophenylpentanoyl CoA + H+ + Nicotinamide adenine dinucleotide phosphate - reduced ⇌ 3 Hydroxyphenylpentanoyl CoA + Nicotinamide adenine dinucleotide phosphate  (cytosol)
   Genes: k141_245_52

51. R hydroxy phenyl acyl CoA thioesterase  Phenyl C50
   3 Hydroxyphenylpentanoyl CoA + H2O → 3 Hydroxy 5 phenylpentanoic acic + Coenzyme A + H+  (cytosol)
   Genes: k141_260_9

52. R 3 Hydroxyacid Acyl CoA Synthetase  Phenyl C50
   3 Hydroxy 5 phenylpentanoic acic + ATP + Coenzyme A → 3 Hydroxyphenylpentanoyl CoA + AMP + Diphosphate  (cytosol)
   Genes: k141_61_112

53. R  Hydroxyacyl CoANADP oxidoreductase
   3 Oxophenylhexanoyl CoA + H+ + Nicotinamide adenine dinucleotide phosphate - reduced ⇌ 3 Hydroxyphenylhexanoyl CoA + Nicotinamide adenine dinucleotide phosphate  (cytosol)
   Genes: k141_245_52

54. R hydroxy phenyl acyl CoA thioesterase  Phenyl C60
   3 Hydroxyphenylhexanoyl CoA + H2O → 3 Hydroxy 6 phenylhexanoic acid + Coenzyme A + H+  (cytosol)
   Genes: k141_260_9

55. R 3 Hydroxyacid Acyl CoA Synthetase  Phenyl C60
   3 Hydroxy 6 phenylhexanoic acid + ATP + Coenzyme A → 3 Hydroxyphenylhexanoyl CoA + AMP + Diphosphate  (cytosol)
   Genes: k141_61_112

56. R  Hydroxyacyl CoANADP oxidoreductase
   3 Oxophenylheptanoyl CoA + H+ + Nicotinamide adenine dinucleotide phosphate - reduced ⇌ 3 Hydroxyphenylheptanoyl CoA + Nicotinamide adenine dinucleotide phosphate  (cytosol)
   Genes: k141_245_52

57. R hydroxy phenyl acyl CoA thioesterase  Phenyl C70
   3 Hydroxyphenylheptanoyl CoA + H2O → 3 Hydroxy 7 phenylheptanoic acid + Coenzyme A + H+  (cytosol)
   Genes: k141_260_9

58. R 3 Hydroxyacid Acyl CoA Synthetase  Phenyl C70
   3 Hydroxy 7 phenylheptanoic acid + ATP + Coenzyme A → 3 Hydroxyphenylheptanoyl CoA + AMP + Diphosphate  (cytosol)
   Genes: k141_61_112

59. R  Hydroxyacyl CoANADP oxidoreductase
   3 Oxophenyloctanoyl CoA + H+ + Nicotinamide adenine dinucleotide phosphate - reduced ⇌ 3 Hydroxyphenyloctanoyl CoA + Nicotinamide adenine dinucleotide phosphate  (cytosol)
   Genes: k141_245_52

60. R hydroxy phenyl acyl CoA thioesterase  Phenyl C80
   3 Hydroxyphenyloctanoyl CoA + H2O → 3 Hydroxy 8 phenyloctanoic acid + Coenzyme A + H+  (cytosol)
   Genes: k141_260_9

61. R 3 Hydroxyacid Acyl CoA Synthetase  Phenyl C80
   3 Hydroxy 8 phenyloctanoic acid + ATP + Coenzyme A → 3 Hydroxyphenyloctanoyl CoA + AMP + Diphosphate  (cytosol)
   Genes: k141_61_112

62. R  Hydroxyacyl CoANADP oxidoreductase
   3 Oxophenylnonanoyl CoA + H+ + Nicotinamide adenine dinucleotide phosphate - reduced ⇌ 3 Hydroxyphenylnonanoyl CoA + Nicotinamide adenine dinucleotide phosphate  (cytosol)
   Genes: k141_245_52

63. R hydroxy phenyl acyl CoA thioesterase  Phenyl C90
   3 Hydroxyphenylnonanoyl CoA + H2O → 3 Hydroxy 9 phenylnonanoic acid + Coenzyme A + H+  (cytosol)
   Genes: k141_260_9

64. R 3 Hydroxyacid Acyl CoA Synthetase  Phenyl C90
   3 Hydroxy 9 phenylnonanoic acid + ATP + Coenzyme A → 3 Hydroxyphenylnonanoyl CoA + AMP + Diphosphate  (cytosol)
   Genes: k141_61_112

65. R  Hydroxyacyl CoANADP oxidoreductase
   3 Oxo 6 acetylthiohexanoyl CoA + H+ + Nicotinamide adenine dinucleotide phosphate - reduced ⇌ 3 Hydroxy 6 acetylthiohexanoyl CoA + Nicotinamide adenine dinucleotide phosphate  (cytosol)
   Genes: k141_245_52

66. R hydroxy acetylthio acyl CoA thioesterase  Acetylthio C60
   3 Hydroxy 6 acetylthiohexanoyl CoA + H2O → 3 Hydroxy 6acetylthiohexanoic acid + Coenzyme A + H+  (cytosol)
   Genes: k141_260_9

67. R 3 Hydroxyacid Acyl CoA Synthetase  Acetylthio C60
   3 Hydroxy 6acetylthiohexanoic acid + ATP + Coenzyme A → 3 Hydroxy 6 acetylthiohexanoyl CoA + AMP + Diphosphate  (cytosol)
   Genes: k141_61_112

68. R 3 Hydroxyacid Acyl CoA Synthetase  C160
   3 Hydroxyhexadecanoic acid + ATP + Coenzyme A → 3 Hydroxyhexadecanoyl CoA + AMP + Diphosphate  (cytosol)
   Genes: k141_61_112

69. R hydroxy acyl CoA thioesterase  C160
   3 Hydroxyhexadecanoyl CoA + H2O → 3 Hydroxyhexadecanoic acid + Coenzyme A + H+  (cytosol)
   Genes: k141_260_9

70. R 3 Hydroxyacid Acyl CoA Synthetase  C50
   3 Hydroxypentanoic acid + ATP + Coenzyme A → 3 Hydroxpypentoyl CoA + AMP + Diphosphate  (cytosol)
   Genes: k141_61_112

71. R hydroxy acyl CoA thioesterase  C50
   3 Hydroxpypentoyl CoA + H2O → 3 Hydroxypentanoic acid + Coenzyme A + H+  (cytosol)
   Genes: k141_260_9

72. R 3 Hydroxyacid Acyl CoA Synthetase  Acetylthio C40
   3 Hydroxy 4 acetylthiobutanoic acid + ATP + Coenzyme A → 3 Hydroxy 4 acetylthiobutanyl CoA + AMP + Diphosphate  (cytosol)
   Genes: k141_61_112

73. R hydroxy acetylthio acyl CoA thioesterase  Acetylthio C40
   3 Hydroxy 4 acetylthiobutanyl CoA + H2O → 3 Hydroxy 4 acetylthiobutanoic acid + Coenzyme A + H+  (cytosol)
   Genes: k141_260_9

Genes: k141_61_112, k141_260_9, k141_245_52

Subsystem: PHAs Metabolism